Glyoxylate and dicarboxylate metabolism in Streptococcus agalactiae FSL S3 105
Subsystem of AGORA2 Streptococcus agalactiae FSL S3 105, a genome-scale metabolic model of Streptococcus agalactiae FSL S3 105, version 2.01. It holds 5 reactions and 7 genes.

- 3-Ethylmalate + CoA + H+ <=> Butanoyl-CoA + glyoxylate + H2O in the cytosol. 3-Ethylmalate glyoxylate-lyase (CoA-butanoylating), encoded by WP_000586353.1.
- glyoxylate + H+ + NADH => glycolate + NAD+ in the cytosol. Glycolate dehydrogenase (NAD) (EC 1.1.1.26), encoded by (SAG0023_RS21320 and SAG0023_RS21320) or SAG0023_RS21320.
- glyoxylate + H+ + NADPH => glycolate + NADP+ in the cytosol. Glycolate Dehydrogenase (NADP) (EC 1.1.1.79), encoded by SAG0023_RS21320 and SAG0023_RS21320.
- CO2 + glycolaldehyde => H+ + 3-hydroxypyruvate in the cytosol. Glycoaldehyde:CO2 ligase (EC 4.1.1.40), encoded by SAG0023_RS20175 or WP_000660664.1.
- 3-hydroxypyruvate <=> 2-Hydroxy-3-oxopropanoate in the cytosol. hydroxypyruvate isomerase (EC 5.3.1.22), encoded by WP_000686159.1 or WP_000686152.1 or WP_000974604.1.